Metabolic pathways - Defluviicoccus sp. SSA4 (part 5 of 6)
KEGG pathway dex01100
Organism: Defluviicoccus sp. SSA4 (Prokaryotes > Bacteria > Alphaproteobacteria > Defluviicoccus)
The steps and any description are KEGG's general ones. This genome's genes are matched to them by orthology.

## Further reactions
* UDP-N-acetyl-alpha-D-glucosamine <=> UDP-N-acetyl-D-mannosamine (R00420, EC 5.1.3.14). Catalysed by UDP-N-acetylglucosamine 2-epimerase (non-hydrolysing): wecB (HWD60_13955).
* Hexadecanoic acid <=> Palmitoyl-CoA. ATP + Hexadecanoic acid + CoA <=> AMP + Palmitoyl-CoA + Diphosphate (R01280, EC 6.2.1.3). Catalysed by long-chain-fatty-acid---CoA ligase: HWD60_10555, HWD60_16605.
* Ubiquinone + NADH + H+ => Ubiquinol + NAD+. Ubiquinone + NADH + H+ + 4 H+ <=> Ubiquinol + NAD+ + 4 H+ (R11945, EC 7.1.1.2). Catalysed by NADH-quinone oxidoreductase subunit C: HWD60_09725; NADH-quinone oxidoreductase subunit D: HWD60_09720; NADH-quinone oxidoreductase subunit G: HWD60_09710; NADH-quinone oxidoreductase subunit H: nuoH (HWD60_09705); NADH-quinone oxidoreductase subunit I: nuoI (HWD60_09700); NADH-quinone oxidoreductase subunit J: HWD60_09695; NADH-quinone oxidoreductase subunit K: nuoK (HWD60_09690); NADH-quinone oxidoreductase subunit L: nuoL (HWD60_09685); NADH-quinone oxidoreductase subunit M: HWD60_09680.
* D-Ribose 5-phosphate <=> 5-Phospho-alpha-D-ribose 1-diphosphate. ATP + D-Ribose 5-phosphate <=> AMP + 5-Phospho-alpha-D-ribose 1-diphosphate (R01049, EC 2.7.6.1). Catalysed by ribose-phosphate pyrophosphokinase: HWD60_13215.
* 2-Oxoadipate <=> Glutaryl-CoA. 2-Oxoadipate + CoA + NAD+ <=> Glutaryl-CoA + CO2 + NADH + H+ (R01933, EC 1.2.1.-). Catalysed by dihydrolipoyl dehydrogenase: HWD60_07445, lpdA.
* Malonyl-[acyl-carrier protein] + Hexadecanoyl-[acp] <=> 3-Oxostearoyl-[acp]. Hexadecanoyl-[acp] + Malonyl-[acyl-carrier protein] <=> 3-Oxostearoyl-[acp] + Acyl-carrier protein + CO2 (R07762, EC 2.3.1.179, 2.3.1.41). Catalysed by 3-oxoacyl-[acyl-carrier-protein] synthase I: HWD60_02110; 3-oxoacyl-[acyl-carrier-protein] synthase II: HWD60_02120, fabF.
* 3-Oxostearoyl-[acp] <=> (3R)-3-Hydroxyoctadecanoyl-[acyl-carrier protein]. 3-Oxostearoyl-[acp] + NADPH + H+ <=> (3R)-3-Hydroxyoctadecanoyl-[acyl-carrier protein] + NADP+ (R07763, EC 1.1.1.100). Catalysed by 3-oxoacyl-[acyl-carrier protein] reductase: fabG, HWD60_05625, HWD60_11335.
* (3R)-3-Hydroxyoctadecanoyl-[acyl-carrier protein] <=> (2E)-Octadecenoyl-[acp]. (3R)-3-Hydroxyoctadecanoyl-[acyl-carrier protein] <=> (2E)-Octadecenoyl-[acp] + H2O (R07764, EC 2.3.1.-, 4.2.1.-). Catalysed by 3-hydroxyacyl-[acyl-carrier-protein] dehydratase: fabZ.
* (2E)-Octadecenoyl-[acp] <=> Octadecanoyl-[acyl-carrier protein]. (2E)-Octadecenoyl-[acp] + NADH + H+ <=> Octadecanoyl-[acyl-carrier protein] + NAD+ (R07765, EC 1.3.1.9). Catalysed by enoyl-[acyl-carrier protein] reductase I: fabI; enoyl-[acyl-carrier protein] reductase II: HWD60_18200.
* Retinol <=> Retinal. Retinol + NAD+ <=> Retinal + NADH + H+ (R02124, EC 1.1.1.1). Catalysed by S-(hydroxymethyl)glutathione dehydrogenase / alcohol dehydrogenase: HWD60_15880; alcohol dehydrogenase, propanol-preferring: HWD60_16070.
* CoA <=> Acyl-carrier protein. CoA + Apo-[acyl-carrier protein] <=> Adenosine 3',5'-bisphosphate + Acyl-carrier protein (R01625, EC 2.7.8.-). Catalysed by 4'-phosphopantetheinyl transferase: HWD60_02125.
* Acetyl-CoA <=> Malonyl-CoA. Malonyl-CoA <=> Acetyl-CoA + CO2 (R00233, EC 4.1.1.9). Catalysed by malonyl-CoA decarboxylase: HWD60_09785.
* Acetoacetyl-CoA <=> (S)-3-Hydroxybutanoyl-CoA. (S)-3-Hydroxybutanoyl-CoA + NADP+ <=> Acetoacetyl-CoA + NADPH + H+ (R01976, EC 1.1.1.157). Catalysed by 3-hydroxybutyryl-CoA dehydrogenase: HWD60_04430, HWD60_07485, HWD60_19030.
* (R)-3-Hydroxybutanoyl-CoA <=> Poly-beta-hydroxybutyrate. n (R)-3-Hydroxybutanoyl-CoA <=> Poly-beta-hydroxybutyrate + n CoA (R04254, EC 2.3.1.304). Catalysed by poly[(R)-3-hydroxyalkanoate] polymerase subunit PhaC: phaC (HWD60_10070), HWD60_16390, HWD60_16630; poly[(R)-3-hydroxyalkanoate] polymerase subunit PhaE: HWD60_10075.
* 3-Oxopropanoate <=> beta-Alanine. L-Alanine + 3-Oxopropanoate <=> Pyruvate + beta-Alanine (R00907, EC 2.6.1.18). Catalysed by beta-alanine--pyruvate transaminase: HWD60_06990.
* Propanoyl-CoA <=> Propanoyl phosphate. Propanoyl-CoA + Orthophosphate <=> Propanoyl phosphate + CoA (R00921, EC 2.3.1.8). Catalysed by phosphate acetyltransferase: HWD60_12485.
* Propanoyl-CoA <=> (S)-Methylmalonyl-CoA. (S)-Methylmalonyl-CoA <=> Propanoyl-CoA + CO2 (R00923, EC 4.1.1.-). Catalysed by methylmalonyl-CoA decarboxylase: scpB (HWD60_04895).
* Methylmalonate <=> (R)-Methylmalonyl-CoA. Methylmalonate + CoA + ATP <=> (R)-Methylmalonyl-CoA + AMP + Diphosphate (R03383, EC 6.2.1.-). Catalysed by malonyl-CoA/methylmalonyl-CoA synthetase: HWD60_15640.
* 2,5-Dichloro-4-oxohex-2-enedioate <=> 2,5-Dichloro-carboxymethylenebut-2-en-4-olide. 2,5-Dichloro-carboxymethylenebut-2-en-4-olide + H2O <=> 2,5-Dichloro-4-oxohex-2-enedioate (R06835, EC 3.1.1.45). Catalysed by carboxymethylenebutenolidase: HWD60_13180.
* L-Glutamate <=> L-Glutamine. L-Glutamine + H2O <=> L-Glutamate + Ammonia (R00256, EC 3.5.1.2, 6.3.5.5). Catalysed by glutaminase: glsA (HWD60_17705); carbamoyl-phosphate synthase large subunit: carB; carbamoyl-phosphate synthase small subunit: carA; phosphoribosylformylglycinamidine synthase subunit PurQ / glutaminase: purQ.
* 2-Oxoglutarate <=> L-Glutamate. 2 L-Glutamate + NADP+ <=> L-Glutamine + 2-Oxoglutarate + NADPH + H+ (R00114, EC 1.4.1.13). Catalysed by glutamate synthase (NADPH) small chain: HWD60_10810.
* L-Glutamate <=> (S)-1-Pyrroline-5-carboxylate. (S)-1-Pyrroline-5-carboxylate + NAD+ + 2 H2O <=> L-Glutamate + NADH + H+ (R00707, EC 1.2.1.88). Catalysed by RHH-type transcriptional regulator, proline utilization regulon repressor / proline dehydrogenase / delta 1-pyrroline-5-carboxylate dehydrogenase: putA.
* 2-Oxoglutarate <=> L-Glutamate. L-Glutamate + NAD+ + H2O <=> 2-Oxoglutarate + Ammonia + NADH + H+ (R00243, EC 1.4.1.2). Catalysed by glutamate dehydrogenase: HWD60_17695.
* (4R)-4-Hydroxy-2-oxoglutarate <=> L-erythro-4-Hydroxyglutamate. L-erythro-4-Hydroxyglutamate + 2-Oxoglutarate <=> (4R)-4-Hydroxy-2-oxoglutarate + L-Glutamate (R05052, EC 2.6.1.1). Catalysed by aspartate aminotransferase: HWD60_14520.
* L-erythro-4-Hydroxyglutamate <=> L-1-Pyrroline-3-hydroxy-5-carboxylate. L-1-Pyrroline-3-hydroxy-5-carboxylate + NAD+ + 2 H2O <=> L-erythro-4-Hydroxyglutamate + NADH + H+ (R04444, EC 1.2.1.88). Catalysed by RHH-type transcriptional regulator, proline utilization regulon repressor / proline dehydrogenase / delta 1-pyrroline-5-carboxylate dehydrogenase: putA.
* L-erythro-4-Hydroxyglutamate <=> L-1-Pyrroline-3-hydroxy-5-carboxylate. L-1-Pyrroline-3-hydroxy-5-carboxylate + NADP+ + 2 H2O <=> L-erythro-4-Hydroxyglutamate + NADPH + H+ (R04445, EC 1.2.1.88). Catalysed by RHH-type transcriptional regulator, proline utilization regulon repressor / proline dehydrogenase / delta 1-pyrroline-5-carboxylate dehydrogenase: putA.
* L-erythro-4-Hydroxyglutamate <=> L-4-Hydroxyglutamate semialdehyde. L-erythro-4-Hydroxyglutamate + NADH + H+ <=> L-4-Hydroxyglutamate semialdehyde + NAD+ + H2O (R05051, EC 1.2.1.88). Catalysed by RHH-type transcriptional regulator, proline utilization regulon repressor / proline dehydrogenase / delta 1-pyrroline-5-carboxylate dehydrogenase: putA.
* (4R)-4-Hydroxy-2-oxoglutarate <=> L-erythro-4-Hydroxyglutamate. D-Aspartate + (4R)-4-Hydroxy-2-oxoglutarate <=> Oxaloacetate + L-erythro-4-Hydroxyglutamate (R05053, EC 2.6.1.21). Catalysed by D-alanine transaminase: HWD60_10700.
* Pyridoxine <=> Pyridoxine phosphate. ATP + Pyridoxine <=> ADP + Pyridoxine phosphate (R01909, EC 2.7.1.35). Catalysed by pyridoxine kinase: pdxY (HWD60_12875).
* Ammonia <=> Hydroxylamine. Ammonia + NAD+ + H2O <=> Hydroxylamine + NADH + H+ (R00143, EC 1.7.99.1). Catalysed by hydroxylamine reductase: hcp (HWD60_20080).
* Acetate <=> Acetyl-CoA. ATP + Acetate + CoA <=> ADP + Acetyl-CoA + Orthophosphate (R00229, EC 6.2.1.13). Catalysed by acetate---CoA ligase (ADP-forming) subunit beta: HWD60_12475.
* Acetate <=> Acetyl adenylate. ATP + Acetate <=> Diphosphate + Acetyl adenylate (R00316, EC 6.2.1.1). Catalysed by acetyl-CoA synthetase: acsA, acs, HWD60_07835, HWD60_19745.
* Acetyl adenylate <=> Acetyl-CoA. Acetyl adenylate + CoA <=> AMP + Acetyl-CoA (R00236, EC 6.2.1.1). Catalysed by acetyl-CoA synthetase: acsA, acs, HWD60_07835, HWD60_19745.
* Acetaldehyde <=> Acetate. Acetaldehyde + NADP+ + H2O <=> Acetate + NADPH + H+ (R00711, EC 1.2.1.-). Catalysed by aldehyde dehydrogenase: HWD60_01605.
* Acetaldehyde <=> Phosphonoacetaldehyde. Phosphonoacetaldehyde + H2O <=> Acetaldehyde + Orthophosphate (R00747, EC 3.11.1.1). Catalysed by phosphonoacetaldehyde hydrolase: HWD60_11395.
* alpha-D-Ribose 1-methylphosphonate 5-triphosphate <=> alpha-D-Ribose 1-methylphosphonate 5-phosphate. alpha-D-Ribose 1-methylphosphonate 5-triphosphate + H2O <=> alpha-D-Ribose 1-methylphosphonate 5-phosphate + Diphosphate (R10186, EC 3.6.1.63). Catalysed by alpha-D-ribose 1-methylphosphonate 5-triphosphate diphosphatase: HWD60_16250.
* (S)-Lactate <=> Lactoyl-CoA. Lactoyl-CoA + Propanoate <=> (S)-Lactate + Propanoyl-CoA (R01449, EC 2.8.3.1). Catalysed by propionate CoA-transferase: HWD60_04750.
* Acetyl phosphate <=> Acetate. Acetyl phosphate + H2O <=> Acetate + Orthophosphate (R00317, EC 3.6.1.7). Catalysed by acylphosphatase: HWD60_14065.
* Pyruvate <=> (R)-Lactate. (R)-Lactate + Acceptor <=> Pyruvate + Reduced acceptor (R00297, EC 1.1.99.6). Catalysed by D-lactate dehydrogenase: HWD60_08435.
* Pyruvate <=> (S)-Lactate. (S)-Lactate + NAD+ <=> Pyruvate + NADH + H+ (R00703, EC 1.1.1.27). Catalysed by L-lactate dehydrogenase: HWD60_12460.
* Pyruvate <=> L-Cysteine. L-Cysteine + H2O <=> Hydrogen sulfide + Pyruvate + Ammonia (R00782, EC 4.4.1.13). Catalysed by cysteine-S-conjugate beta-lyase: metC.
* L-Cystine <=> Thiocysteine. L-Cystine + H2O <=> Pyruvate + Ammonia + Thiocysteine (R02408, EC 4.4.1.13). Catalysed by cysteine-S-conjugate beta-lyase: metC.
* L-Cysteate <=> 3-Sulfopyruvate. L-Cysteate + 2-Oxoglutarate <=> 3-Sulfopyruvate + L-Glutamate (R02433, EC 2.6.1.1). Catalysed by aspartate aminotransferase: HWD60_14520.
* Pyruvate <=> D-Alanine. D-Alanine + 2-Oxoglutarate <=> Pyruvate + D-Glutamate (R01148, EC 2.6.1.21). Catalysed by D-alanine transaminase: HWD60_10700.
* D-Alanine <=> D-Alanyl-D-alanine. ATP + 2 D-Alanine <=> ADP + Orthophosphate + D-Alanyl-D-alanine (R01150, EC 6.3.2.4). Catalysed by D-alanine-D-alanine ligase: HWD60_14865.
* Pyruvate <=> D-Alanine. D-Amino acid + Pyruvate <=> 2-Oxo acid + D-Alanine (R01344, EC 2.6.1.21). Catalysed by D-alanine transaminase: HWD60_10700.
* Pyruvate <=> Acetate. Pyruvate + Ubiquinone + H2O <=> Acetate + Ubiquinol + CO2 (R03145, EC 1.2.5.1). Catalysed by pyruvate dehydrogenase (quinone): HWD60_04785.
* 3-Sulfinylpyruvate <=> 3-Sulfino-L-alanine. 3-Sulfino-L-alanine + 2-Oxoglutarate <=> 3-Sulfinylpyruvate + L-Glutamate (R02619, EC 2.6.1.1). Catalysed by aspartate aminotransferase: HWD60_14520.
* L-Cysteine + [Enzyme]-cysteine <=> [Enzyme]-S-sulfanylcysteine. [Enzyme]-cysteine + L-Cysteine <=> [Enzyme]-S-sulfanylcysteine + L-Alanine (R07460, EC 2.8.1.7). Catalysed by cysteine desulfurase: HWD60_09415.
* Mercaptopyruvate <=> L-Cysteine. L-Cysteine + 2-Oxoglutarate <=> Mercaptopyruvate + Glutamate (R00896, EC 2.6.1.1). Catalysed by aspartate aminotransferase: HWD60_14520.
* Phosphoenolpyruvate <=> Pyruvate. Nucleoside triphosphate + Pyruvate <=> NDP + Phosphoenolpyruvate (R02320, EC 2.7.1.40). Catalysed by pyruvate kinase: HWD60_05455, pyk.
* Oxaloacetate <=> L-Aspartate. L-Aspartate + H2O + Oxygen <=> Oxaloacetate + Ammonia + Hydrogen peroxide (R00357, EC 1.4.3.16). Catalysed by L-aspartate oxidase: HWD60_11055.
* Oxaloacetate <=> Pyruvate. Oxaloacetate + 2 Sodium cation <=> Pyruvate + CO2 + 2 Sodium cation (R12212, EC 7.2.4.2). Catalysed by carboxybiotin decarboxylase: HWD60_02260, HWD60_04305.
* Glycine <=> N,N-Dimethylglycine. 2 S-Adenosyl-L-methionine + Glycine <=> 2 S-Adenosyl-L-homocysteine + N,N-Dimethylglycine (R10060, EC 2.1.1.156). Catalysed by glycine/sarcosine/dimethylglycine N-methyltransferase: HWD60_10300.
* Glyoxylate <=> Glycolate. Glycolate + NAD+ <=> Glyoxylate + NADH + H+ (R00717, EC 1.1.1.26). Catalysed by glyoxylate reductase: HWD60_19565.
* 2-Oxoglutarate <=> Succinyl-CoA. 2-Oxoglutarate + CoA + NAD+ <=> Succinyl-CoA + CO2 + NADH + H+ (R08549, EC 1.2.1.105). Catalysed by 2-oxoglutarate dehydrogenase E1 component: HWD60_13450; dihydrolipoyl dehydrogenase: HWD60_07445, lpdA.
* D-Glutamate <=> D-Glutamine. D-Glutamine + H2O <=> D-Glutamate + Ammonia (R01579, EC 3.5.1.2). Catalysed by glutaminase: glsA; phosphoribosylformylglycinamidine synthase subunit PurQ / glutaminase: purQ.
* Long-chain acyl-[acyl-carrier protein] <=> 5'-Methylthioadenosine. Acyl-[acyl-carrier protein] + S-Adenosyl-L-methionine <=> Acyl-carrier protein + 5'-Methylthioadenosine + N-Acyl-L-homoserine lactone (R08940, EC 2.3.1.184). Catalysed by acyl homoserine lactone synthase: HWD60_04150.
* 2-Methylpropanoyl-CoA <=> 2-Methylprop-2-enoyl-CoA. 2-Methylpropanoyl-CoA + Acceptor <=> 2-Methylprop-2-enoyl-CoA + Reduced acceptor (R02661, EC 1.3.8.1, 1.3.8.7). Catalysed by butyryl-CoA dehydrogenase: HWD60_19750; acyl-CoA dehydrogenase: HWD60_15745.
* 2-Methylprop-2-enoyl-CoA <=> (S)-3-Hydroxyisobutyryl-CoA. 2-Methylprop-2-enoyl-CoA + H2O <=> (S)-3-Hydroxyisobutyryl-CoA (R04224, EC 4.2.1.17). Catalysed by enoyl-CoA hydratase: HWD60_13890.
* (S)-Methylmalonate semialdehyde <=> Propanoyl-CoA. (S)-Methylmalonate semialdehyde + CoA + NAD+ <=> Propanoyl-CoA + CO2 + NADH + H+ (R00935, EC 1.2.1.27). Catalysed by malonate-semialdehyde dehydrogenase (acetylating) / methylmalonate-semialdehyde dehydrogenase: HWD60_16935.
* (S)-Methylmalonate semialdehyde <=> L-3-Aminoisobutanoate. L-Alanine + (S)-Methylmalonate semialdehyde <=> Pyruvate + L-3-Aminoisobutanoate (R04187, EC 2.6.1.18). Catalysed by beta-alanine--pyruvate transaminase: HWD60_06990.
* Phosphatidylcholine <=> Phosphatidate. Phosphatidylcholine + H2O <=> Phosphatidate + Choline (R01310, EC 3.1.4.4). Catalysed by phospholipase D1/2: HWD60_04795.
* D-Phenylalanine <=> Phenylpyruvate. D-Phenylalanine + H2O + Quinone <=> Phenylpyruvate + Ammonia + Hydroquinone (R01374, EC 1.4.5.1). Catalysed by D-amino-acid dehydrogenase: HWD60_09795.
* Phenylpyruvate <=> 2-Hydroxy-3-phenylpropenoate (R01378, EC 5.3.2.1). Catalysed by phenylpyruvate tautomerase: HWD60_06260.
* D-Phenylalanine <=> Phenylpyruvate. D-Phenylalanine + 2-Oxoglutarate <=> Phenylpyruvate + D-Glutamate (R01582, EC 2.6.1.21). Catalysed by D-alanine transaminase: HWD60_10700.
* 3-(4-Hydroxyphenyl)pyruvate <=> 2-Hydroxy-3-(4-hydroxyphenyl)propenoate (R03342, EC 5.3.2.1). Catalysed by phenylpyruvate tautomerase: HWD60_06260.
* Mandelonitrile <=> Prunasin. Prunasin + H2O <=> Mandelonitrile + D-Glucose (R02558, EC 3.2.1.21). Catalysed by beta-glucosidase: HWD60_12320.
* Prunasin <=> Amygdalin. Prunasin + D-Glucose <=> Amygdalin + H2O (R02985, EC 3.2.1.21). Catalysed by beta-glucosidase: HWD60_12320.
* Quercetin <=> Isoquercitrin. Isoquercitrin + H2O <=> Quercetin + beta-D-Glucose (R13065, EC 3.2.1.21). Catalysed by beta-glucosidase: HWD60_12320.
* Itaconate <=> Itaconyl-CoA. ATP + Itaconate + CoA <=> ADP + Orthophosphate + Itaconyl-CoA (R02404, EC 6.2.1.5). Catalysed by succinyl-CoA synthetase alpha subunit: sucD; succinyl-CoA synthetase beta subunit: sucC.
* Glycerone phosphate <=> Methylglyoxal. Glycerone phosphate <=> Methylglyoxal + Orthophosphate (R01016, EC 4.2.3.3). Catalysed by methylglyoxal synthase: HWD60_19695.
* D-Fructose 6-phosphate <=> D-Fructose 1,6-bisphosphate. Diphosphate + D-Fructose 6-phosphate <=> Orthophosphate + D-Fructose 1,6-bisphosphate (R00764, EC 2.7.1.90). Catalysed by ATP-dependent phosphofructokinase / diphosphate-dependent phosphofructokinase: HWD60_08430, HWD60_13045.
* GTP <=> Guanosine 3'-diphosphate 5'-triphosphate. ATP + GTP <=> AMP + Guanosine 3'-diphosphate 5'-triphosphate (R00429, EC 2.7.6.5). Catalysed by GTP diphosphokinase / guanosine-3',5'-bis(diphosphate) 3'-diphosphatase: HWD60_12425.
* Guanosine 3'-diphosphate 5'-triphosphate <=> Guanosine 3',5'-bis(diphosphate). Guanosine 3'-diphosphate 5'-triphosphate + H2O <=> Guanosine 3',5'-bis(diphosphate) + Orthophosphate (R03409, EC 3.6.1.11, 3.6.1.40). Catalysed by exopolyphosphatase / guanosine-5'-triphosphate,3'-diphosphate pyrophosphatase: HWD60_19890.
* Guanosine 3',5'-bis(diphosphate) <=> GDP. Guanosine 3',5'-bis(diphosphate) + H2O <=> GDP + Diphosphate (R00336, EC 3.1.7.2). Catalysed by GTP diphosphokinase / guanosine-3',5'-bis(diphosphate) 3'-diphosphatase: HWD60_12425.
* GDP <=> GTP. GTP + Pyruvate <=> GDP + Phosphoenolpyruvate (R00430, EC 2.7.1.40). Catalysed by pyruvate kinase: HWD60_05455, pyk.
* GTP <=> 3',5'-Cyclic GMP. GTP <=> 3',5'-Cyclic GMP + Diphosphate (R00434, EC 4.6.1.1). Catalysed by adenylate cyclase: HWD60_06730, HWD60_07145, HWD60_09330, HWD60_15010.
* Guanine <=> GMP. GMP + Diphosphate <=> Guanine + 5-Phospho-alpha-D-ribose 1-diphosphate (R01229, EC 2.4.2.22). Catalysed by xanthine phosphoribosyltransferase: gpt (HWD60_15755).
* Xanthine <=> Xanthosine 5'-phosphate. Xanthosine 5'-phosphate + Diphosphate <=> Xanthine + 5-Phospho-alpha-D-ribose 1-diphosphate (R02142, EC 2.4.2.22). Catalysed by xanthine phosphoribosyltransferase: gpt.
* Xanthosine 5'-phosphate <=> Xanthosine. Xanthosine 5'-phosphate + H2O <=> Xanthosine + Orthophosphate (R02719, EC 3.1.3.5). Catalysed by 5'/3'-nucleotidase: HWD60_04880.
* dGTP <=> dGMP. dGTP + H2O <=> dGMP + Diphosphate (R01855, EC 3.6.1.-). Catalysed by XTP/dITP diphosphohydrolase: rdgB (HWD60_01495).
* Deoxyguanosine <=> dGMP. dGMP + H2O <=> Deoxyguanosine + Orthophosphate (R01968, EC 3.1.3.5). Catalysed by 5'/3'-nucleotidase: HWD60_04880.
* Tetrahydrofolate <=> 10-Formyltetrahydrofolate. 10-Formyltetrahydrofolate + H2O <=> Formate + Tetrahydrofolate (R00944, EC 3.5.1.10). Catalysed by formyltetrahydrofolate deformylase: purU (HWD60_01540).
* Folinic acid <=> 5,10-Methenyltetrahydrofolate. ATP + Folinic acid + H+ <=> ADP + Orthophosphate + 5,10-Methenyltetrahydrofolate (R02301, EC 6.3.3.2). Catalysed by 5-formyltetrahydrofolate cyclo-ligase: HWD60_11735.
* Tetrahydrofolate <=> 10-Formyltetrahydrofolate. L-Methionyl-tRNA + 10-Formyltetrahydrofolate <=> Tetrahydrofolate + N-Formylmethionyl-tRNA (R03940, EC 2.1.2.9). Catalysed by methionyl-tRNA formyltransferase: HWD60_08095, HWD60_09855.
* Tetrahydrofolate <=> 5,10-Methenyltetrahydrofolate. 5'-Phosphoribosylglycinamide + 5,10-Methenyltetrahydrofolate + H2O <=> 5'-Phosphoribosyl-N-formylglycinamide + Tetrahydrofolate (R04326, EC 2.1.2.2). Catalysed by phosphoribosylamine--glycine ligase / phosphoribosylglycinamide formyltransferase / phosphoribosylformylglycinamidine cyclo-ligase: HWD60_10980.
* L-Methionine <=> Methanethiol. O-Acetyl-L-homoserine + Methanethiol <=> L-Methionine + Acetate (R00651, EC 2.5.1.49). Catalysed by O-acetylhomoserine (thiol)-lyase: HWD60_12325.
* Sulfate <=> Adenylyl sulfate. ADP + Sulfate <=> Orthophosphate + Adenylyl sulfate (R00530, EC 2.7.7.5). Catalysed by sulfate adenylyltransferase (ADP) / ATP adenylyltransferase: HWD60_08280.
* Adenylyl sulfate <=> P1,P4-Bis(5'-adenosyl)tetraphosphate. Adenylyl sulfate + ATP <=> Sulfate + P1,P4-Bis(5'-adenosyl)tetraphosphate (R01618, EC 2.7.7.53). Catalysed by sulfate adenylyltransferase (ADP) / ATP adenylyltransferase: HWD60_08280.
* Adenosine <=> Adenine. Adenosine + Orthophosphate <=> Adenine + alpha-D-Ribose 1-phosphate (R01561, EC 2.4.2.1). Catalysed by purine-nucleoside/S-methyl-5'-thioadenosine phosphorylase / adenosine deaminase: pgeF.
* AMP <=> Adenine. AMP + Diphosphate <=> Adenine + 5-Phospho-alpha-D-ribose 1-diphosphate (R00190, EC 2.4.2.7). Catalysed by adenine phosphoribosyltransferase: HWD60_12005.
* P1,P4-Bis(5'-adenosyl)tetraphosphate <=> ADP. ADP + ATP <=> Orthophosphate + P1,P4-Bis(5'-adenosyl)tetraphosphate (R00126, EC 2.7.7.53). Catalysed by sulfate adenylyltransferase (ADP) / ATP adenylyltransferase: HWD60_08280.
* ATP <=> 3',5'-Cyclic AMP. ATP <=> 3',5'-Cyclic AMP + Diphosphate (R00089, EC 4.6.1.1). Catalysed by adenylate cyclase: HWD60_06730, HWD60_07145, HWD60_09330, HWD60_15010.
* dATP <=> dADP. dATP + Pyruvate <=> dADP + Phosphoenolpyruvate (R01138, EC 2.7.1.40). Catalysed by pyruvate kinase: HWD60_05455, pyk.
* dAMP <=> Deoxyadenosine. dAMP + H2O <=> Deoxyadenosine + Orthophosphate (R02088, EC 3.1.3.5). Catalysed by 5'/3'-nucleotidase: HWD60_04880.
* Cob(I)yrinate a,c diamide <=> Adenosyl cobyrinate a,c diamide. Cob(I)yrinate a,c diamide + ATP <=> Adenosyl cobyrinate a,c diamide + Triphosphate (R05220, EC 2.5.1.17). Catalysed by cob(I)alamin adenosyltransferase: HWD60_01585; cob(I)alamin adenosyltransferase: cobO.
* 1-(5'-Phosphoribosyl)-5-amino-4-imidazolecarboxamide <=> 5-Amino-4-imidazolecarboxyamide. 1-(5'-Phosphoribosyl)-5-amino-4-imidazolecarboxamide + Diphosphate <=> 5-Amino-4-imidazolecarboxyamide + 5-Phospho-alpha-D-ribose 1-diphosphate (R04378, EC 2.4.2.7). Catalysed by adenine phosphoribosyltransferase: HWD60_12005.
* 3-Methyl-2-oxobutanoic acid <=> L-Valine. L-Valine + H2O + NAD+ <=> 3-Methyl-2-oxobutanoic acid + Ammonia + NADH + H+ (R01434, EC 1.4.1.9). Catalysed by leucine dehydrogenase: HWD60_15325.
* (S)-3-Methyl-2-oxopentanoic acid <=> L-Isoleucine. L-Isoleucine + NAD+ + H2O <=> (S)-3-Methyl-2-oxopentanoic acid + Ammonia + NADH + H+ (R02196, EC 1.4.1.9). Catalysed by leucine dehydrogenase: HWD60_15325.
* D-Fructose <=> D-Fructose 6-phosphate. ATP + D-Fructose <=> ADP + D-Fructose 6-phosphate (R00760, EC 2.7.1.4). Catalysed by fructokinase: HWD60_12285.
* D-Fructose 1-phosphate <=> Glycerone phosphate. D-Fructose 1-phosphate <=> Glycerone phosphate + D-Glyceraldehyde (R02568, EC 4.1.2.13). Catalysed by fructose-bisphosphate aldolase, class II: fbaA; fructose-bisphosphate aldolase, class I: HWD60_11765.
* D-Fructose 1-phosphate <=> D-Fructose 1,6-bisphosphate. ATP + D-Fructose 1-phosphate <=> ADP + D-Fructose 1,6-bisphosphate (R13203, EC 2.7.1.56). Catalysed by 1-phosphofructokinase: pfkB (HWD60_14790).
* D-Mannose <=> D-Mannose 6-phosphate. Protein N(pi)-phospho-L-histidine + D-Mannose <=> Protein histidine + D-Mannose 6-phosphate (R02630, EC 2.7.1.191). Catalysed by mannose PTS system EIIA component: HWD60_06185.
* beta-D-Glucose <=> beta-D-Glucose 6-phosphate. ATP + beta-D-Glucose <=> ADP + beta-D-Glucose 6-phosphate (R01600, EC 2.7.1.2). Catalysed by glucokinase: glk.
* CTP <=> CMP. CTP + H2O <=> CMP + Diphosphate (R00515, EC 3.6.1.-). Catalysed by nucleoside triphosphate pyrophosphatase: maf (HWD60_11090), HWD60_17910.
* CMP <=> Cytidine. CMP + H2O <=> Cytidine + Orthophosphate (R00511, EC 3.1.3.5). Catalysed by 5'/3'-nucleotidase: HWD60_04880.
* Glutaconyl-1-CoA <=> Crotonoyl-CoA. Glutaconyl-1-CoA <=> Crotonoyl-CoA + CO2 (R03028, EC 1.3.8.6, 7.2.4.5). Catalysed by carboxybiotin decarboxylase: HWD60_02260, HWD60_04305.
* D-Lysine <=> 6-Amino-2-oxohexanoate. D-Lysine + 2-Oxo acid <=> 6-Amino-2-oxohexanoate + D-Amino acid (R02851, EC 2.6.1.21). Catalysed by D-alanine transaminase: HWD60_10700.
* L-Serine <=> 5,10-Methylenetetrahydromethanopterin. L-Serine + 5,6,7,8-Tetrahydromethanopterin <=> 5,10-Methylenetetrahydromethanopterin + Glycine + H2O (R09099, EC 2.1.2.1). Catalysed by glycine hydroxymethyltransferase: HWD60_14470.
* Chitobiose <=> N-Acetyl-D-glucosamine. Chitobiose + H2O <=> 2 N-Acetyl-D-glucosamine (R00022, EC 3.2.1.52). Catalysed by beta-N-acetylhexosaminidase: nagZ (HWD60_15925).
* Uroporphyrinogen I <=> Coproporphyrinogen I. Uroporphyrinogen I <=> Coproporphyrinogen I + 4 CO2 (R04972, EC 4.1.1.37). Catalysed by uroporphyrinogen decarboxylase: HWD60_17905.
* Heme <=> Heme O. Heme + H2O + trans,trans-Farnesyl diphosphate <=> Heme O + Diphosphate (R07411, EC 2.5.1.141). Catalysed by heme o synthase: HWD60_17590.
* Heme O <=> Heme A. Heme O + H2O + 2 Acceptor <=> Heme A + 2 Reduced acceptor (R07412, EC 1.17.99.9). Catalysed by heme a synthase: HWD60_08455.
* Hydroxyproline <=> L-1-Pyrroline-3-hydroxy-5-carboxylate. Hydroxyproline + NAD+ <=> L-1-Pyrroline-3-hydroxy-5-carboxylate + NADH + H+ (R03291, EC 1.5.1.2). Catalysed by pyrroline-5-carboxylate reductase: HWD60_20050.
* Hydroxyproline <=> L-1-Pyrroline-3-hydroxy-5-carboxylate. Hydroxyproline + NADP+ <=> L-1-Pyrroline-3-hydroxy-5-carboxylate + NADPH + H+ (R03293, EC 1.5.1.2). Catalysed by pyrroline-5-carboxylate reductase: HWD60_20050.
* alpha-D-Ribose 1-phosphate <=> D-Ribose 5-phosphate (R01057, EC 5.4.2.2). Catalysed by phosphoglucomutase: HWD60_08610.
* UMP <=> UTP. UTP + H2O <=> UMP + Diphosphate (R00662, EC 3.6.1.-). Catalysed by nucleoside triphosphate pyrophosphatase: maf, HWD60_17910.
* UMP <=> Uridine. UMP + H2O <=> Uridine + Orthophosphate (R00963, EC 3.1.3.5). Catalysed by 5'/3'-nucleotidase: HWD60_04880.
* Riboflavin <=> FMN. FMN + H2O <=> Riboflavin + Orthophosphate (R00548, EC 3.1.3.2). Catalysed by acid phosphatase (class A): HWD60_05600.
* Menaquinone <=> Menaquinol. Menaquinone + H+ + NADH <=> Menaquinol + NAD+ (R02964, EC 1.6.5.2). Catalysed by NAD(P)H dehydrogenase (quinone): HWD60_05920; NAD(P)H dehydrogenase (quinone): wrbA (HWD60_11010).
* 2-Polyprenyl-6-methoxyphenol <=> 2-Polyprenyl-6-methoxy-1,4-benzoquinone. 2-Polyprenyl-6-methoxyphenol + Oxygen <=> 2-Polyprenyl-6-methoxy-1,4-benzoquinone + H2O (R08773, EC 1.14.13.-). Catalysed by 2-octaprenyl-6-methoxyphenol hydroxylase: HWD60_17740.
* 2-Polyprenyl-6-methoxy-1,4-benzoquinone <=> 2-Polyprenyl-3-methyl-6-methoxy-1,4-benzoquinone. 2-Polyprenyl-6-methoxy-1,4-benzoquinone + S-Adenosyl-L-methionine <=> 2-Polyprenyl-3-methyl-6-methoxy-1,4-benzoquinone + S-Adenosyl-L-homocysteine (R08774). Catalysed by demethylmenaquinone methyltransferase / 2-methoxy-6-polyprenyl-1,4-benzoquinol methylase: HWD60_13885.
* 2-Polyprenyl-3-methyl-6-methoxy-1,4-benzoquinone <=> 2-Polyprenyl-3-methyl-5-hydroxy-6-methoxy-1,4-benzoquinone. 2-Polyprenyl-3-methyl-6-methoxy-1,4-benzoquinone + Reduced acceptor + Oxygen <=> 2-Polyprenyl-3-methyl-5-hydroxy-6-methoxy-1,4-benzoquinone + Acceptor + H2O (R08775, EC 1.14.13.-). Catalysed by 3-demethoxyubiquinol 3-hydroxylase: HWD60_09235.
* Links Ubiquinol and Ubiquinone. 2 Ubiquinol + Oxygen + 4 H+ <=> 2 Ubiquinone + 2 H2O + 4 H+ (R11325, EC 7.1.1.7). Catalysed by cytochrome bd ubiquinol oxidase subunit I: cydB (HWD60_04255).
* Links Ubiquinol and Ubiquinone. 2 Ubiquinol + Oxygen + 8 H+ <=> 2 Ubiquinone + 2 H2O + 8 H+ (R11335, EC 7.1.1.3). Catalysed by cytochrome o ubiquinol oxidase subunit II: cyoA (HWD60_04840); cytochrome o ubiquinol oxidase subunit I: cyoB (HWD60_04845).
* meso-2,6-Diaminoheptanedioate <=> UDP-N-acetylmuramoyl-L-alanyl-gamma-D-glutamyl-meso-2,6-diaminopimelate. ATP + UDP-N-acetylmuramoyl-L-alanyl-D-glutamate + meso-2,6-Diaminoheptanedioate <=> ADP + Orthophosphate + UDP-N-acetylmuramoyl-L-alanyl-gamma-D-glutamyl-meso-2,6-diaminopimelate (R02788, EC 6.3.2.13). Catalysed by MurE/MurF fusion protein: HWD60_14895.
* UDP-N-acetylmuramoyl-L-alanyl-gamma-D-glutamyl-meso-2,6-diaminopimelate <=> UDP-N-acetylmuramoyl-L-alanyl-D-glutamyl-6-carboxy-L-lysyl-D-alanyl-D-alanine. ATP + UDP-N-acetylmuramoyl-L-alanyl-gamma-D-glutamyl-meso-2,6-diaminopimelate + D-Alanyl-D-alanine <=> ADP + Orthophosphate + UDP-N-acetylmuramoyl-L-alanyl-D-glutamyl-6-carboxy-L-lysyl-D-alanyl-D-alanine (R04617, EC 6.3.2.10). Catalysed by MurE/MurF fusion protein: HWD60_14895.
* UDP-N-acetylmuramoyl-L-alanyl-D-glutamyl-6-carboxy-L-lysyl-D-alanyl-D-alanine <=> Undecaprenyl-diphospho-N-acetylmuramoyl-L-alanyl-D-glutamyl-meso-2,6-diaminopimeloyl-D-alanyl-D-alanine. UDP-N-acetylmuramoyl-L-alanyl-D-glutamyl-6-carboxy-L-lysyl-D-alanyl-D-alanine + di-trans,poly-cis-Undecaprenyl phosphate <=> UMP + Undecaprenyl-diphospho-N-acetylmuramoyl-L-alanyl-D-glutamyl-meso-2,6-diaminopimeloyl-D-alanyl-D-alanine (R05630, EC 2.7.8.13). Catalysed by phospho-N-acetylmuramoyl-pentapeptide-transferase: HWD60_14890.
* Sucrose <=> D-Glucose + D-Fructose. Sucrose + H2O <=> D-Fructose + D-Glucose (R00801, EC 3.2.1.20). Catalysed by alpha-glucosidase: HWD60_19945.
* Cellobiose <=> D-Glucose. Cellobiose + H2O <=> 2 D-Glucose (R00306, EC 3.2.1.21). Catalysed by beta-glucosidase: HWD60_12320.
* Cellulose <=> Cellodextrin. Cellulose + H2O <=> Cellulose + Cellodextrin (R11307, EC 3.2.1.4). Catalysed by endoglucanase: HWD60_09465, HWD60_13715.
* Cellodextrin <=> Cellobiose. Cellodextrin + (n-2) H2O <=> (n-2) D-Glucose + Cellobiose (R02887, EC 3.2.1.21). Catalysed by beta-glucosidase: HWD60_12320.
* Cellodextrin <=> Cellobiose (R11308, EC 3.2.1.4). Catalysed by endoglucanase: HWD60_09465, HWD60_13715.
* beta-D-Glucoside <=> D-Glucose. beta-D-Glucoside + H2O <=> D-Glucose + ROH (R03527, EC 3.2.1.21). Catalysed by beta-glucosidase: HWD60_12320.
* O-Succinyl-L-homoserine <=> L-Homocysteine. O-Succinyl-L-homoserine + Hydrogen sulfide <=> L-Homocysteine + Succinate (R01288, EC 2.5.1.-). Catalysed by O-succinylhomoserine sulfhydrylase: metZ (HWD60_18485).
* (Indol-3-yl)acetamide <=> 3-Indoleacetonitrile. (Indol-3-yl)acetamide <=> 3-Indoleacetonitrile + H2O (R04020, EC 4.2.1.84). Catalysed by nitrile hydratase subunit alpha: HWD60_02455; nitrile hydratase subunit beta: HWD60_02460.
* 3-Hydroxyanthranilate <=> Cinnavalininate. 2 3-Hydroxyanthranilate + 4 Oxygen <=> Cinnavalininate + 2 Superoxide + 2 Hydrogen peroxide + 2 H+ (R02670, EC 1.11.1.6). Catalysed by catalase: HWD60_01990, HWD60_07605, HWD60_14945.
* Nicotinate D-ribonucleotide <=> Nicotinate. Nicotinate D-ribonucleotide + Diphosphate + ADP + Orthophosphate <=> Nicotinate + 5-Phospho-alpha-D-ribose 1-diphosphate + ATP + H2O + H+ (R01724, EC 6.3.4.21). Catalysed by nicotinate phosphoribosyltransferase: HWD60_08270, HWD60_20150.
* Nicotinate D-ribonucleotide <=> Deamino-NAD+. Deamino-NAD+ + H2O <=> AMP + Nicotinate D-ribonucleotide (R03004, EC 3.6.1.22). Catalysed by NAD+ diphosphatase: nudC (HWD60_08405).
* Nicotinate D-ribonucleotide <=> Nicotinate D-ribonucleoside. Nicotinate D-ribonucleotide + H2O <=> Nicotinate D-ribonucleoside + Orthophosphate (R03346, EC 3.1.3.5). Catalysed by 5'/3'-nucleotidase: HWD60_04880.
* NAD+ <=> NADP+. ATP + NAD+ <=> ADP + NADP+ (R00104, EC 2.7.1.23). Catalysed by NAD+ kinase: HWD60_05095.
* NAD+ <=> Nicotinamide. NAD+ + Histone N6-acetyl-L-lysine + H2O <=> Nicotinamide + Histone-L-lysine + O-Acetyl-ADP-ribose + H+ (R10633, EC 2.3.1.286). Catalysed by NAD-dependent protein deacetylase/lipoamidase: HWD60_07895, cobB (HWD60_17630).
* NAD+ <=> Nicotinamide. NAD+ + Protein N6-acetyl-L-lysine + H2O <=> Nicotinamide + Protein lysine + O-Acetyl-ADP-ribose + H+ (R10634, EC 2.3.1.286). Catalysed by NAD-dependent protein deacetylase/lipoamidase: HWD60_07895, cobB.
* NAD+ <=> NADP+. NADPH + NAD+ + H+ <=> NADP+ + NADH + H+ (R13176, EC 7.1.1.1). Catalysed by proton-translocating NAD(P)+ transhydrogenase subunit alpha: HWD60_10505; proton-translocating NAD(P)+ transhydrogenase subunit beta: HWD60_10495.
* dGDP <=> dGTP. dGTP + Pyruvate <=> dGDP + Phosphoenolpyruvate (R01858, EC 2.7.1.40). Catalysed by pyruvate kinase: HWD60_05455, pyk.
